RPMI_8226 (SysBioChalmers/EnzymeConstrained_humanModels): Porphyrin metabolism
Organism: Homo sapiens
15 reactions and 15 genes.

reaction | equation | compartment | EC | gene rule | PMID
HMR_3991 | 4 Fe2+ + 4 H+ + O2 → 4 Fe3+ + 2 H2O | extracellular | 1.16.3.1 | HPS3 or FXN or FTH1 | 16405854, 2154449, 9162052, 9722559
HMR_4657 | 2-amino-3-oxoadipate + H+ → 5-aminolevulinate + CO2 | mitochondria | 2.3.1.37 | ALAS1 or CPNE7 | 7592562
HMR_4744 | 2 5-aminolevulinate → H+ + 2 H2O + porphobilinogen | cytosol | 4.2.1.24 | ALAD | 15144063, 2394940
HMR_4746 | H2O + 4 porphobilinogen → 4 H+ + hydroxymethylbilane + 4 NH3 | cytosol | 2.5.1.61 | HMBS | 1418238
HMR_4748 | hydroxymethylbilane → H2O + uroporphyrinogen III | cytosol | 4.2.1.75 | UROS | 3138984, 6466301, 7092213
HMR_4750 | 4 H+ + uroporphyrinogen III → 4 CO2 + coproporphyrinogen III | cytosol | 4.1.1.37 | UROD | -
HMR_4752 | coproporphyrinogen III + 2 H+ + O2 → 2 CO2 + 2 H2O + protoporphyrinogen IX | cytosol | 1.3.3.3 | CPOX | 11248690, 16176984, 16239244
HMR_4757 | 3 O2 + protoporphyrinogen IX → 3 H2O2 + protoporphyrin | cytosol | 1.3.3.4 | PPOX | -
HMR_4771: HMR 4771 | H2O + uroporphyrinogen I ⇌ hydroxymethylbilane | cytosol | - | - | -
HMR_4755 | 3 O2 + protoporphyrinogen IX → 3 H2O2 + protoporphyrin | mitochondria | 1.3.3.4 | PPOX | 14535846, 16621625, 9578577
HMR_4758 | Fe2+ [mitochondria] + protoporphyrin [mitochondria] → 2 H+ [cytosol] + heme [mitochondria] | several | 4.99.1.1 | FECH | 11175906, 11215517, 11853551, 11947230, 1624416, 182145, 2310748, 3196293, 3702737, 406931, 6425295, 7309736, 8818224, 9712849, 9808757
HMR_4762 | apocytochrome-C + heme → cytochrome-C | mitochondria | 4.4.1.17 | HCCS | -
HMR_4764 | biliverdin + H+ + NADH → bilirubin + NAD+ | cytosol | 1.3.1.24 | BLVRB or BLVRA | -
HMR_4772: Uroporphyrinogen Decarboxylase | 4 H+ + uroporphyrinogen I → 4 CO2 + coproporphyrinogen I | cytosol | 4.1.1.37 | UROD | 17360334
HMR_8634 | biliverdin + H+ + NADPH → bilirubin + NADP+ | cytosol | 1.5.1.30, 1.3.1.24 | BLVRB or BLVRA | -

Genes: HPS3, FXN, FTH1, ALAS1, CPNE7, ALAD, HMBS, UROS, UROD, CPOX, PPOX, FECH, HCCS, BLVRB, BLVRA